Methionine Metabolism in an organism or community that the file does not name
Subsystem of YH_bin_27_pep (JianfengLiu1/Biohydrogen_GEMs_iMeta), a genome-scale metabolic model of an organism or community that the file does not name. It holds 13 reactions and 8 genes.
The model file names no subsystems; reactions are grouped by the subsystem or pathway that their identifiers have in BiGG, VMH, KEGG or MetaCyc, so a group may be only a fragment of its pathway.

1. Homoserine O trans acetylase (HSERTA), EC 2.3.1.31
   Acetyl-CoA + L-Homoserine <=> O Acetyl L homoserine + Coenzyme A  (cytosol)

2. HCYSS2
   O Acetyl L homoserine + Reduced thioredoxin + Thiosulfate => Acetate + H+ + L-Homocysteine + Sulfite + Oxidized thioredoxin  (cytosol)

3. Adenosylhomocysteinase (AHCi), EC 3.3.1.1
   S-Adenosyl-L-homocysteine + H2O <=> Adenosine + L-Homocysteine  (cytosol)
   Genes: YH_bin_27_GM001782

4. Cystathionine beta synthase (CYSTS), EC 4.2.1.22
   L-Homocysteine + L-Serine => L-Cystathionine + H2O  (cytosol)
   Genes: YH_bin_27_GM000521

5. Cystathionine b-lyase (CYSTL), EC 4.4.1.8
   L-Cystathionine + H2O => L-Homocysteine + Ammonium + Pyruvate  (cytosol)
   Genes: YH_bin_27_GM000783

6. Homocysteine S-methyltransferase (HCYSMT), EC 2.1.1.10
   S-Adenosyl-L-methionine + L-Homocysteine => S-Adenosyl-L-homocysteine + H+ + L-Methionine  (cytosol)
   Genes: YH_bin_27_GM001756

7. Methionine adenosyltransferase (METAT), EC 2.5.1.6
   ATP + H2O + L-Methionine => S-Adenosyl-L-methionine + Phosphate + Diphosphate  (cytosol)
   Genes: YH_bin_27_GM001788

8. Methionine oxidation (spontaneous) (METOX1s)
   Hydrogen peroxide + L-Methionine => H2O + L-Methionine Sulfoxide  (cytosol)
   Genes: none (spontaneous)

9. L-methionine-S-oxide reductase (METSOXR1), EC 1.8.4.13, 1.8.4.14
   L-Methionine Sulfoxide + Reduced thioredoxin => H2O + L-Methionine + Oxidized thioredoxin  (cytosol)
   Genes: YH_bin_27_GM000341

10. Methionine oxidation 2 (spontaneous) (METOX2s)
   Hydrogen peroxide + L-Methionine => H2O + L-methionine-R-sulfoxide  (cytosol)
   Genes: none (spontaneous)

11. L-methionine-R-sulfoxide reductase (METSOXR2), EC 1.8.4.14
   L-methionine-R-sulfoxide + Reduced thioredoxin => H2O + L-Methionine + Oxidized thioredoxin  (cytosol)
   Genes: YH_bin_27_GM000341 or YH_bin_27_GM002050

12. MS_1
   L-Homocysteine + 5 Methyltetrahydropteroyltri L glutamate C25H36N8O12 <=> Tetrahydropteroyltri L glutamate C24H34N8O12 + L-Methionine  (cytosol)
   Genes: YH_bin_27_GM000336

13. Methionine synthase (METS), EC 2.1.1.13
   5-Methyltetrahydrofolate + L-Homocysteine => H+ + L-Methionine + 5,6,7,8-Tetrahydrofolate  (cytosol)